MJR8396C (wtscott31/megasphaera-mjr8396c-gem): thiazole component of thiamine diphosphate biosynthesis I
Organism: an organism or community that the file does not name
5 reactions and 4 genes.

1. 1-Deoxy-D-xylulose-5-phosphate pyruvate-lyase (carboxylating), EC 2.2.1.7
   H+ + Pyruvate + Glyceraldehyde3-phosphate => CO2 + 1-deoxy-D-xylulose5-phosphate  (cytosol)

2. thiazole synthase, EC 2.8.1.10
   1-deoxy-D-xylulose5-phosphate + C-terminal Gly-NH-CH(2)-C(O)SH residue + Iminoglycine => 2 H2O + (2R,5Z)-4-methyl-5-[2-(phosphonatooxy)ethylidene]-2,5-dihydro-1,3-thiazole-2-carboxylate + C-terminal Gly-Gly residue  (cytosol)
   Genes: KQ958143_1_39

3. 2-iminoacetate synthase, EC 4.1.99.19
   NADPH + S-Adenosyl-L-methionine + L-Tyrosine => H+ + NADP + L-Methionine + p-Cresol + 5'-Deoxyadenosine + Iminoglycine  (cytosol)
   Genes: KQ958143_1_40

4. RXN-9787, EC 2.8.1.7
   L-Cysteine + a [ThiI sulfur-carrier protein]-L-cysteine => L-Alanine + a ThiI persulfide  (cytosol)
   Genes: KQ958153_1_48 or KQ958190_1_9

5. RXN-9788, EC 2.8.1.7
   2 Reducedferredoxin + a ThiI persulfide + Adenylated-ThiS-Proteins => AMP + 2 Oxidizedferredoxin + a [ThiI sulfur-carrier protein]-L-cysteine + C-terminal Gly-NH-CH(2)-C(O)SH residue  (cytosol)
   Genes: KQ958153_1_48 or KQ958190_1_9